Reactions with no subsystem in an organism or community that the file does not name (part 1 of 9)
Subsystem of The Consensus Genome-Scale Metabolic Model of Yeast (SysBioChalmers/overflow), a genome-scale metabolic model of an organism or community that the file does not name. It holds 1504 reactions and 260 genes.

1. 1,6-beta-glucan synthase
   UDP-D-glucose [cytoplasm] -> (1->6)-beta-D-glucan [cell envelope] + H+ [cytoplasm] + UDP [cytoplasm]
   Genes: COBRAProtein352 [SKN1] or COBRAProtein903 [KRE6]
   Evidence: PMID 8321211

2. carbohydrate pseudoreaction
   0.716087 (1->3)-beta-D-glucan [cell envelope] + 0.239185 (1->6)-beta-D-glucan [cell envelope] + 0.285686 glycogen [cytoplasm] + 0.680151 mannan [cytoplasm] + 0.115049 trehalose [cytoplasm] -> carbohydrate [cytoplasm]

3. biomass pseudoreaction
   61.9779 ATP + 61.9779 H2O + lipid + 0.00099 riboflavin + 0.02 sulphate + 1e-06 heme a + protein + carbohydrate + RNA + DNA -> 61.9779 ADP + biomass + 61.9779 H+ + 61.9779 phosphate  (cytoplasm)

4. 3-hexaprenyl-4,5-dihydroxybenzoate hydroxylase
   3-hexaprenyl-4-hydroxybenzoic acid + 0.5 oxygen -> 3-hexaprenyl-4,5-dihydroxybenzoic acid  (cytoplasm)
   Genes: COBRAProtein873 [YAH1] or COBRAProtein212 [ARH1]
   Evidence: PMID 15792955
   KEGG R06865

5. 3-hexaprenyl-4,5-dihydroxybenzoate transport
   3-hexaprenyl-4,5-dihydroxybenzoic acid [cytoplasm] <-> 3-hexaprenyl-4,5-dihydroxybenzoic acid [mitochondrion]
   Evidence: PMID 11583838

6. 3-hexaprenyl-4-hydroxy-5-methoxybenzoate decarboxylase
   3-hexaprenyl-4-hydroxy-5-methoxybenzoic acid + H+ -> 2-hexaprenyl-6-methoxyphenol + carbon dioxide  (mitochondrion)
   Genes: COBRAProtein912 [PAD1] and COBRAProtein913 [FDC1]
   Evidence: PMID 15792955
   KEGG R06866

7. 4-aminobenzoate synthase, EC 4.1.3.38
   4-amino-4-deoxychorismate -> 4-aminobenzoate + H+ + pyruvate  (cytoplasm)
   Genes: COBRAProtein707 [ABZ2]
   KEGG R05553

8. 4-aminobenzoate transport
   4-aminobenzoate [cytoplasm] <-> 4-aminobenzoate [extracellular]

9. 4-aminobenzoate transport
   4-aminobenzoate [cytoplasm] <-> 4-aminobenzoate [mitochondrion]

10. D-lactate/pyruvate antiport
   (R)-lactate [cytoplasm] + pyruvate [mitochondrion] <-> (R)-lactate [mitochondrion] + pyruvate [cytoplasm]
   Evidence: PMID 14871487

11. pyruvate transport
   H+ [extracellular] + pyruvate [extracellular] <-> H+ [cytoplasm] + pyruvate [cytoplasm]
   Genes: COBRAProtein556 [JEN1]

12. pyruvate transport
   H+ [cytoplasm] + pyruvate [cytoplasm] -> H+ [mitochondrion] + pyruvate [mitochondrion]
   Genes: (COBRAProtein315 [MPC1] and COBRAProtein371 [MPC3]) or (COBRAProtein315 [MPC1] and COBRAProtein422 [MPC2])
   Evidence: PMID 22628558

13. 4-hydroxybenzoate formation
   4-hydroxybenzoyl-CoA + H2O -> 4-hydroxybenzoate + coenzyme A + H+  (mitochondrion)
   Evidence: PMID 11583838
   KEGG R01301

14. 4-hydroxybenzoate transport
   4-hydroxybenzoate [cytoplasm] <-> 4-hydroxybenzoate [mitochondrion]

15. 4PP-IP5 depyrophosphorylation to IP6, EC 2.7.4.21, 2.7.4.24, 3.6.1.52, 3.6.1.60
   4-diphospho-1D-myo-inositol pentakisphosphate + H2O <-> 2 H+ + myo-inositol hexakisphosphate + phosphate  (cytoplasm)
   Genes: COBRAProtein643 [VIP1] or COBRAProtein808 [DDP1]
   Evidence: PMID 17412958
   KEGG R05779

16. 6PP-IP5 depyrophosphorylation to IP6, EC 2.7.4.21, 2.7.4.24, 3.6.1.52, 3.6.1.60
   6-diphospho-1D-myo-inositol pentakisphosphate + H2O <-> 2 H+ + myo-inositol hexakisphosphate + phosphate  (cytoplasm)
   Genes: COBRAProtein643 [VIP1] or COBRAProtein808 [DDP1]
   Evidence: PMID 17412958
   KEGG R05779

17. inositol hexakisphosphate transport
   myo-inositol hexakisphosphate [cytoplasm] <-> myo-inositol hexakisphosphate [nucleus]

18. 5-diphosphoinositol-1,2,3,4,6-pentakisphosphate diphosphohydrolase, EC 3.6.1.52, 3.6.1.60
   5-diphospho-1D-myo-inositol pentakisphosphate + H2O -> 2 H+ + myo-inositol hexakisphosphate + phosphate  (cytoplasm)
   Genes: COBRAProtein808 [DDP1]
   Evidence: PMID 10419486
   KEGG R05779

19. 5-methylthioribose-1-phosphate isomerase
   S-methyl-5-thio-alpha-D-ribose 1-phosphate <-> S-methyl-5-thio-D-ribulose 1-phosphate  (cytoplasm)
   Genes: COBRAProtein915 [MRI1]
   Evidence: PMID 14506228
   KEGG R04420

20. 5-methylthio-5-deoxy-D-ribulose 1-phosphate dehydratase
   S-methyl-5-thio-D-ribulose 1-phosphate -> 5-(methylsulfanyl)-2,3-dioxopentyl phosphate + H2O  (cytoplasm)
   Genes: COBRAProtein914 [MDE1]
   Evidence: PMID 14506228
   KEGG R07392

21. 5PP-IP5 pyrophosphorylation to 4,5-PP2-IP4, EC 2.7.4.21, 2.7.4.24
   5-diphospho-1D-myo-inositol pentakisphosphate + 2 H+ + phosphate <-> 4,5-bis(diphospho)-1D-myo-inositol tetrakisphosphate + H2O  (cytoplasm)
   Genes: COBRAProtein643 [VIP1]
   Evidence: PMID 17412958

22. 5PP-IP5 pyrophosphorylation to 5,6-PP2-IP4, EC 2.7.4.21, 2.7.4.24
   5-diphospho-1D-myo-inositol pentakisphosphate + 2 H+ + phosphate <-> 5,6-bis(diphospho)-1D-myo-inositol tetrakisphosphate + H2O  (cytoplasm)
   Genes: COBRAProtein643 [VIP1]
   Evidence: PMID 17412958

23. diphosphoinositol-1,3,4,6-tetrakisphosphate diphosphohydrolase, EC 3.6.1.52, 3.6.1.60
   5,6-bis(diphospho)-1D-myo-inositol tetrakisphosphate + 3 H2O -> 6 H+ + myo-inositol 1,3,4,5,6-pentakisphosphate + 3 phosphate  (cytoplasm)
   Genes: COBRAProtein808 [DDP1]
   Evidence: PMID 10419486

24. 1D-myo-inositol 1,3,4,5,6-pentakisphosphate diffusion
   myo-inositol 1,3,4,5,6-pentakisphosphate [cytoplasm] <-> myo-inositol 1,3,4,5,6-pentakisphosphate [nucleus]

25. acyl carrier protein synthase, EC 2.7.8.7
   coenzyme A + H2O -> adenosine 3',5'-bismonophosphate + 2 H+ + pantetheine 4'-phosphate  (mitochondrion)
   Genes: COBRAProtein862 [PPT2]

26. adenosine 3',5'-bisphosphate transport
   adenosine 3',5'-bismonophosphate [cytoplasm] <-> adenosine 3',5'-bismonophosphate [mitochondrion]

27. panthetheine 4'-phosphate transport
   pantetheine 4'-phosphate [cytoplasm] <-> pantetheine 4'-phosphate [mitochondrion]

28. panthetheine-phosphate adenylyltransferase
   ATP + H+ + pantetheine 4'-phosphate -> 3'-dephospho-CoA + diphosphate  (mitochondrion)

29. ADP-ribose 2,3-cyclic phosphodiesterase, EC 3.1.4.37
   2',3'-cyclic AMP + H+ + H2O -> adenosine 2'-phosphate  (cytoplasm)
   Genes: COBRAProtein373 [CPD1]
   Evidence: PMID 10734185

30. fumarate reductase, EC 1.3.1.6
   FADH2 + fumarate <-> FAD + succinate  (mitochondrion)
   Genes: COBRAProtein247 [FRD1]
   Evidence: PMID 22672422, 8946166, 9587404
   KEGG R00408

31. geranylgeranyltranstransferase
   geranylgeranyl diphosphate + isopentenyl diphosphate -> diphosphate + pentaprenyl diphosphate  (cytoplasm)
   Evidence: PMID 15792955
   KEGG R07475

32. pentaprenyl diphosphate transport
   pentaprenyl diphosphate [cytoplasm] <-> pentaprenyl diphosphate [mitochondrion]
   Evidence: PMID 11583838

33. glutathione peroxidase, mitochondria
   2 glutathione + hydrogen peroxide <-> glutathione disulfide + 2 H2O  (mitochondrion)
   Genes: COBRAProtein848 [GRX5]
   Evidence: PMID 12138088
   KEGG R00274

34. glycine C-acetyltransferase
   coenzyme A + L-2-amino-3-oxobutanoate -> acetyl-CoA + L-glycine  (cytoplasm)
   Evidence: PMID 3086094
   KEGG R00371

35. alcohol acetyltransferase (2-methylbutanol), EC 2.3.1.84
   2-methylbutanol + acetyl-CoA -> 2-methylbutyl acetate + coenzyme A  (cytoplasm)
   Genes: COBRAProtein358 [ATF2] or COBRAProtein839 [ATF1]
   Evidence: PMID 12957907

36. 2-methylbutyl transport
   2-methylbutyl acetate [cytoplasm] -> 2-methylbutyl acetate [extracellular]
   Evidence: PMID 10653746

37. alcohol acetyltransferase (ethanol), EC 2.3.1.84
   acetyl-CoA + ethanol -> coenzyme A + ethyl acetate  (cytoplasm)
   Genes: COBRAProtein358 [ATF2] or COBRAProtein839 [ATF1]
   Evidence: PMID 12957907

38. ethyl acetate-hydrolyzing esterase, EC 3.1.-.-
   ethyl acetate + H2O -> acetate + ethanol + H+  (cytoplasm)
   Genes: COBRAProtein801 [IAH1]
   Evidence: PMID 10855721

39. acetate transport
   acetate [cytoplasm] <-> acetate [extracellular]
   Genes: COBRAProtein110 [ADY2]
   Evidence: PMID 14968426

40. acetate transport
   acetate [cytoplasm] <-> acetate [nucleus]

41. ethanol transport
   ethanol [cytoplasm] <-> ethanol [extracellular]

42. ethanol transport, mitochondrial
   ethanol [cytoplasm] <-> ethanol [mitochondrion]

43. acetic ester transport
   ethyl acetate [cytoplasm] -> ethyl acetate [extracellular]
   Evidence: PMID 10653746

44. alcohol acetyltransferase (isoamyl alcohol), EC 2.3.1.84
   acetyl-CoA + isoamylol -> coenzyme A + isoamyl acetate  (cytoplasm)
   Genes: COBRAProtein358 [ATF2] or COBRAProtein839 [ATF1]
   Evidence: PMID 12957907

45. isoamyl acetate-hydrolyzing esterase, EC 3.1.-.-
   H2O + isoamyl acetate -> acetate + H+ + isoamylol  (cytoplasm)
   Genes: COBRAProtein801 [IAH1]
   Evidence: PMID 10855721

46. isoamyl alcohol transport
   isoamylol [cytoplasm] <-> isoamylol [extracellular]

47. isoamyl alcohol transport
   isoamylol [cytoplasm] <-> isoamylol [mitochondrion]

48. isoamyl acetate transport
   isoamyl acetate [cytoplasm] -> isoamyl acetate [extracellular]
   Evidence: PMID 10653746

49. alcohol acetyltransferase (isobutyl alcohol), EC 2.3.1.84
   acetyl-CoA + isobutanol -> coenzyme A + isobutyl acetate  (cytoplasm)
   Genes: COBRAProtein358 [ATF2] or COBRAProtein839 [ATF1]
   Evidence: PMID 12957907

50. isobutyl acetate-hydrolyzing esterase, EC 3.1.-.-
   H2O + isobutyl acetate -> acetate + H+ + isobutanol  (cytoplasm)
   Genes: COBRAProtein801 [IAH1]
   Evidence: PMID 10855721

51. isobutyl alcohol transport
   isobutanol [cytoplasm] <-> isobutanol [extracellular]

52. isobutyl alcohol transport
   isobutanol [cytoplasm] <-> isobutanol [mitochondrion]

53. isobutyl acetate transport
   isobutyl acetate [cytoplasm] -> isobutyl acetate [extracellular]
   Evidence: PMID 10653746

54. alcohol acetyltransferase (phenylethanol alcohol), EC 2.3.1.84
   2-phenylethanol + acetyl-CoA -> coenzyme A + phenethyl acetate  (cytoplasm)
   Genes: COBRAProtein358 [ATF2] or COBRAProtein839 [ATF1]
   Evidence: PMID 12957907

55. phenethyl acetate transport
   phenethyl acetate [cytoplasm] -> phenethyl acetate [extracellular]
   Evidence: PMID 10653746

56. serine O-acetyltransferase
   acetyl-CoA + L-serine -> coenzyme A + O-acetyl-L-serine  (cytoplasm)
   Genes: (COBRAProtein918 [NAT1] and COBRAProtein919 [NAT2] and COBRAProtein920 [ARD1]) or (COBRAProtein918 [NAT1] and COBRAProtein919 [NAT2])
   Evidence: PMID 8335636
   KEGG R00586

57. acetyl-CoA transport
   acetyl-CoA [cytoplasm] <-> acetyl-CoA [nucleus]

58. diamine transaminase
   acetyl-CoA + spermine -> coenzyme A + H+ + N(1)-acetylspermine  (cytoplasm)
   Genes: COBRAProtein922 [PAA1]

59. spermidine acetyltransferase
   acetyl-CoA + spermidine -> coenzyme A + H+ + N(1)-acetylspermidine  (cytoplasm)

60. glycine transport
   H+ [extracellular] + L-glycine [extracellular] <-> H+ [cytoplasm] + L-glycine [cytoplasm]
   Genes: COBRAProtein100 [AGP1] or COBRAProtein559 [GAP1] or COBRAProtein764 [TAT2] or COBRAProtein835 [PUT4] or COBRAProtein876 [DIP5]
   Evidence: PMID 9573211

61. glycine transport
   L-glycine [cytoplasm] <-> L-glycine [mitochondrion]

62. thiazole phosphate synthesis (ribose 5-phosphate)
   H+ + L-cysteine + L-glycine + O-acetyl-L-homoserine + ribose-5-phosphate -> 4-methyl-5-(2-phosphonooxyethyl)thiazole + acetate + ammonium + carbon dioxide + gamma-aminobutyrate + 3 H2O + pyruvate  (cytoplasm)

63. 4-aminobutyrate transport
   gamma-aminobutyrate [cytoplasm] <-> gamma-aminobutyrate [mitochondrion]

64. thiazole phosphate synthesis (xylulose 5-phosphate)
   D-xylulose 5-phosphate + H+ + L-cysteine + L-glycine + O-acetyl-L-homoserine -> 4-methyl-5-(2-phosphonooxyethyl)thiazole + acetate + ammonium + carbon dioxide + gamma-aminobutyrate + 3 H2O + pyruvate  (cytoplasm)

65. heme O monooxygenase, EC 1.18.1.6
   heme o + NADH + oxygen -> H2O + heme a + NAD  (mitochondrion)
   Genes: COBRAProtein947 [COX15] or (COBRAProtein212 [ARH1] and COBRAProtein873 [YAH1])
   Evidence: PMID 11788607

66. heme a transport
   heme a [mitochondrion] <-> heme a [cytoplasm]

67. hydrogen peroxide reductase (thioredoxin), EC 1.11.1.15
   hydrogen peroxide + TRX1 -> 2 H2O + TRX1 disulphide  (cytoplasm)
   Genes: (COBRAProtein222 [TSA2] and COBRAProtein369 [TRX2]) or (COBRAProtein222 [TSA2] and COBRAProtein589 [TRX1])
   Evidence: PMID 15210711

68. oxidized thioredoxin transport
   TRX1 disulphide [cytoplasm] <-> TRX1 disulphide [peroxisome]

69. hydrogen peroxide reductase (thioredoxin), EC 1.11.1.15
   hydrogen peroxide + TRX1 -> 2 H2O + TRX1 disulphide  (mitochondrion)
   Genes: COBRAProtein27 [PRX1] and COBRAProtein121 [TRX3]
   Evidence: PMID 10821871

70. L-asparaginase, EC 3.5.1.1
   H2O + L-asparagine -> ammonium + L-aspartate  (extracellular)
   Genes: COBRAProtein606 [ASP3-1] or COBRAProtein607 [ASP3-2] or COBRAProtein608 [ASP3-3] or COBRAProtein609 [ASP3-4]
   Evidence: PMID 3042786

71. L-aspartate transport
   H+ [extracellular] + L-aspartate [extracellular] <-> H+ [cytoplasm] + L-aspartate [cytoplasm]
   Genes: COBRAProtein295 [AGP3] or COBRAProtein559 [GAP1] or COBRAProtein876 [DIP5]

72. aspartate-glutamate transporter
   L-aspartate [cytoplasm] + L-glutamate [peroxisome] <-> L-aspartate [peroxisome] + L-glutamate [cytoplasm]

73. 2-keto-4-methylthiobutyrate transamination
   4-methylthio-2-oxobutanoate + L-glutamate -> 2-oxoglutarate + L-methionine  (cytoplasm)
   Genes: COBRAProtein427 [BAT1] or COBRAProtein513 [BAT2] or COBRAProtein326 [ARO8] or COBRAProtein420 [ARO9]
   Evidence: PMID 14506228
   KEGG R07396

74. taurine dioxygenase, EC 1.14.11.-
   2-oxoglutarate + oxygen + taurine -> aminoacetaldehyde + carbon dioxide + H+ + succinate + sulphite  (cytoplasm)
   Genes: COBRAProtein580 [JLP1]
   Evidence: PMID 10482536

75. soluble fumarate reductase, EC 1.3.1.6
   FADH2 + fumarate <-> FAD + succinate  (cytoplasm)
   Genes: COBRAProtein247 [FRD1]
   Evidence: PMID 22672422
   KEGG R00408

76. fumarate reductase (FMN), EC 1.3.1.6
   FMNH2 + fumarate <-> FMN + succinate  (cytoplasm)
   Genes: COBRAProtein247 [FRD1]
   Evidence: PMID 22672422, 12393208
   KEGG R00408

77. FMN reductase, EC 1.5.1.39
   FMN + H+ + NADH -> FMNH2 + NAD  (cytoplasm)
   Genes: COBRAProtein583 [LOT6]
   Evidence: PMID 15184374
   KEGG R05705

78. FMN reductase, EC 1.5.1.39
   FMN + H+ + NADPH -> FMNH2 + NADP(+)  (cytoplasm)
   Genes: COBRAProtein583 [LOT6]
   Evidence: PMID 15184374
   KEGG R05706

79. D-arabinose 1-dehydrogenase (NADP), EC 1.1.1.117
   D-arabinose + NADP(+) -> D-arabinono-1,4-lactone + H+ + NADPH  (cytoplasm)
   Genes: COBRAProtein67 [ARA1]
   KEGG R01575

80. D-arabinono-1,4-lactone oxidase, EC 1.1.3.37
   D-arabinono-1,4-lactone + oxygen <-> dehydro-D-arabinono-1,4-lactone + hydrogen peroxide  (cytoplasm)
   Genes: COBRAProtein660 [ALO1]
   Evidence: PMID 10508108
   KEGG R02715

81. NADP(+) transport
   NADP(+) [cytoplasm] <-> NADP(+) [endoplasmic reticulum]

82. NADP(+) transport, cytoplasm-ER membrane
   NADP(+) [cytoplasm] <-> NADP(+) [endoplasmic reticulum membrane]

83. NADP(+) transport, cytoplasm-lipid particle
   NADP(+) [cytoplasm] <-> NADP(+) [lipid particle]

84. succinate transport
   phosphate [mitochondrion] + succinate [cytoplasm] -> phosphate [cytoplasm] + succinate [mitochondrion]
   Genes: COBRAProtein634 [DIC1]

85. succinate-fumarate transport
   fumarate [mitochondrion] + succinate [cytoplasm] -> fumarate [cytoplasm] + succinate [mitochondrion]
   Genes: COBRAProtein502 [SFC1]
   Evidence: PMID 9395087

86. formate transport
   fumarate [extracellular] <-> fumarate [cytoplasm]

87. succinate transport
   succinate [extracellular] <-> succinate [cytoplasm]

88. sulfite transport
   sulphite [cytoplasm] -> sulphite [extracellular]
   Genes: COBRAProtein854 [SSU1]
   Evidence: PMID 10870099

89. 2-oxoadipate and 2-oxoglutarate transport
   2-oxoadipic acid [mitochondrion] + 2-oxoglutarate [cytoplasm] <-> 2-oxoadipic acid [cytoplasm] + 2-oxoglutarate [mitochondrion]
   Genes: COBRAProtein820 [ODC2] or COBRAProtein860 [ODC1]
   Evidence: PMID 16844075, 11013234

90. AKG transporter, mitochonrial
   2-oxoglutarate [cytoplasm] + citrate [mitochondrion] <-> 2-oxoglutarate [mitochondrion] + citrate [cytoplasm]
   Genes: COBRAProtein697 [YHM2]
   Evidence: PMID 20371607

91. oxoglutarate/malate exchange
   (S)-malate [cytoplasm] + 2-oxoglutarate [mitochondrion] -> (S)-malate [mitochondrion] + 2-oxoglutarate [cytoplasm]
   Genes: COBRAProtein820 [ODC2] or COBRAProtein860 [ODC1]
   Evidence: PMID 16844075

92. citrate transport
   (S)-malate [mitochondrion] + citrate [cytoplasm] <-> (S)-malate [cytoplasm] + citrate [mitochondrion]
   Genes: COBRAProtein91 [CTP1]

93. malate transport
   (S)-malate [cytoplasm] + phosphate [mitochondrion] -> (S)-malate [mitochondrion] + phosphate [cytoplasm]
   Genes: COBRAProtein634 [DIC1]

94. alpha-ketoglutarate/malate transporter
   (S)-malate [extracellular] + 2-oxoglutarate [cytoplasm] <-> (S)-malate [cytoplasm] + 2-oxoglutarate [extracellular]

95. citrate/malate antiport
   (S)-malate [cytoplasm] + citrate [peroxisome] <-> (S)-malate [peroxisome] + citrate [cytoplasm]

96. malate/oxaloacetate shuttle
   (S)-malate [peroxisome] + oxaloacetate [cytoplasm] <-> (S)-malate [cytoplasm] + oxaloacetate [peroxisome]

97. L-malate transport
   (S)-malate [extracellular] <-> (S)-malate [cytoplasm]

98. citrate transport
   citrate [cytoplasm] + phosphoenolpyruvate [mitochondrion] <-> citrate [mitochondrion] + phosphoenolpyruvate [cytoplasm]
   Genes: COBRAProtein91 [CTP1]

99. citrate transport
   citrate [cytoplasm] + isocitrate [mitochondrion] <-> citrate [mitochondrion] + isocitrate [cytoplasm]
   Genes: COBRAProtein91 [CTP1]

100. citrate/isocitrate antiport
   citrate [cytoplasm] + isocitrate [peroxisome] <-> citrate [peroxisome] + isocitrate [cytoplasm]

101. citrate transport
   citrate [extracellular] <-> citrate [cytoplasm]

102. 2-oxoglutarate transport
   2-oxoglutarate [extracellular] <-> 2-oxoglutarate [cytoplasm]

103. 2-oxoglutarate transport
   2-oxoglutarate [cytoplasm] <-> 2-oxoglutarate [nucleus]

104. AKG transporter, peroxisome
   2-oxoglutarate [cytoplasm] <-> 2-oxoglutarate [peroxisome]

105. L-methionine transport
   H+ [extracellular] + L-methionine [extracellular] <-> H+ [cytoplasm] + L-methionine [cytoplasm]
   Genes: COBRAProtein52 [BAP2] or COBRAProtein100 [AGP1] or COBRAProtein165 [BAP3] or COBRAProtein230 [GNP1] or COBRAProtein340 [MUP1] or COBRAProtein391 [MUP3] or COBRAProtein559 [GAP1]

106. aspartate-glutamate transporter
   L-aspartate [mitochondrion] + L-glutamate [cytoplasm] -> L-aspartate [cytoplasm] + L-glutamate [mitochondrion]
   Genes: COBRAProtein885 [AGC1]
   Evidence: PMID 14622413

107. L-glutamate transport
   L-glutamate [cytoplasm] -> L-glutamate [mitochondrion]
   Genes: COBRAProtein885 [AGC1]
   Evidence: PMID 14622413

108. L-glutamate transport
   H+ [extracellular] + L-glutamate [extracellular] <-> H+ [cytoplasm] + L-glutamate [cytoplasm]
   Genes: COBRAProtein100 [AGP1] or COBRAProtein295 [AGP3] or COBRAProtein559 [GAP1] or COBRAProtein876 [DIP5]

109. L-glutamate transport
   L-glutamate [cytoplasm] <-> L-glutamate [nucleus]

110. lactaldehyde dehydrogenase
   (S)-lactaldehyde + H2O + NAD -> (S)-lactate + 2 H+ + NADH  (cytoplasm)
   Genes: COBRAProtein784 [GRE2]
   Evidence: PMID 3908097
   KEGG R01446

111. L-lactate transport
   (S)-lactate [cytoplasm] <-> (S)-lactate [mitochondrion]
   Genes: COBRAProtein556 [JEN1]
   Evidence: PMID 17761666

112. leukotriene A4 hydrolase, EC 3.3.2.6
   H2O + leukotriene A4 <-> (5S,6S)-di-HETE  (cytoplasm)
   Genes: COBRAProtein720 [LAP2]
   Evidence: PMID 11601994

113. leukotriene A4 hydrolase, EC 3.3.2.6
   H2O + leukotriene A4 <-> (5S,6S)-di-HETE  (nucleus)
   Genes: COBRAProtein720 [LAP2]
   Evidence: PMID 11601994

114. leukotriene A4 hydrolase, EC 3.3.2.6
   H2O + leukotriene A4 <-> Delta(6)-trans,Delta(8)-cis-leukotriene B4  (cytoplasm)
   Genes: COBRAProtein720 [LAP2]
   Evidence: PMID 11601994

115. leukotriene A4 hydrolase, EC 3.3.2.6
   H2O + leukotriene A4 <-> Delta(6)-trans,Delta(8)-cis-leukotriene B4  (nucleus)
   Genes: COBRAProtein720 [LAP2]
   Evidence: PMID 11601994

116. leukotriene A4 hydrolase, EC 3.3.2.6
   H2O + leukotriene A4 <-> leukotriene B4  (cytoplasm)
   Genes: COBRAProtein720 [LAP2]
   Evidence: PMID 11601994
   KEGG R03057

117. leukotriene A4 hydrolase, EC 3.3.2.6
   H2O + leukotriene A4 <-> leukotriene B4  (nucleus)
   Genes: COBRAProtein720 [LAP2]
   Evidence: PMID 11601994
   KEGG R03057

118. NADH dehydrogenase, cytosolic/mitochondrial, EC 1.6.5.9
   H+ [cytoplasm] + NADH [cytoplasm] + ubiquinone-6 [mitochondrion] -> NAD [cytoplasm] + ubiquinol-6 [mitochondrion]
   Genes: COBRAProtein135 [NDE2] or COBRAProtein685 [NDE1]
   Evidence: PMID 9733747

119. NADH:ubiquinone oxidoreductase, EC 1.6.5.9
   H+ + NADH + ubiquinone-6 -> NAD + ubiquinol-6  (mitochondrion)
   Genes: COBRAProtein664 [NDI1]

120. nucleoside diphosphatase, EC 3.6.1.42
   H2O + UDP -> H+ + phosphate + UMP  (Golgi)
   Genes: COBRAProtein245 [GDA1]
   KEGG R00155

121. nucleoside-diphosphatase (GDP), Golgi, EC 3.6.1.42
   GDP + H2O -> GMP + H+ + phosphate  (Golgi)
   Genes: COBRAProtein245 [GDA1]
   KEGG R00328

122. GDP-mannose antiport
   GDP-alpha-D-mannose [cytoplasm] + GMP [Golgi] -> GDP-alpha-D-mannose [Golgi] + GMP [cytoplasm]
   Genes: COBRAProtein329 [VRG4]
   Evidence: PMID 9395539

123. MIPC synthase, EC 2.-.-.-, 2.4.-.-
   GDP-alpha-D-mannose + inositol-P-ceramide A (C24) -> GDP + mannosylinositol phosphorylceramide A (C24)  (Golgi)
   Genes: (COBRAProtein46 [CSG2] and COBRAProtein70 [CSH1]) or (COBRAProtein46 [CSG2] and COBRAProtein847 [SUR1])
   Evidence: PMID 12954640, 18296751

124. inositolphosphotransferase (PI (1-16:0, 2-16:1) MIPC-A (C24)), EC 2.-.-.-
   mannosylinositol phosphorylceramide A (C24) [Golgi] + 1-phosphatidyl-1D-myo-inositol (1-16:0, 2-16:1) [Golgi membrane] -> inositol phosphomannosylinositol phosphoceramide A (C24) [Golgi] + diglyceride (1-16:0, 2-16:1) [Golgi membrane]
   Genes: COBRAProtein170 [IPT1]
   Evidence: PMID 18296751, 9368028

125. inositol phosphomannosylinositol phosphoceramide A (C24) [Golgi] SLIME rxn
   inositol phosphomannosylinositol phosphoceramide A (C24) [Golgi] -> 1.29853 inositol phosphomannosylinositol phosphoceramide backbone [Golgi] + 0.284483 C18:0 chain [cytoplasm] + 0.368644 C24:0 chain [cytoplasm]

126. inositol phosphomannosylinositol phosphoceramide transport
   inositol phosphomannosylinositol phosphoceramide backbone [Golgi] -> inositol phosphomannosylinositol phosphoceramide backbone [cytoplasm]

127. lipid chain pseudoreaction
   0.00808584 C16:0 chain + 0.0237302 C16:1 chain + 0.00226632 C18:0 chain + 0.00870664 C18:1 chain -> lipid chain  (cytoplasm)

128. lipid pseudoreaction - merge
   lipid backbone + lipid chain -> lipid  (cytoplasm)
   Evidence: PMID 18687109

129. M(IP)2C transport
   inositol phosphomannosylinositol phosphoceramide A (C24) [Golgi] <-> inositol phosphomannosylinositol phosphoceramide A (C24) [endoplasmic reticulum]

130. diglyceride (1-16:0, 2-16:1) transport, ER membrane-Golgi membrane
   diglyceride (1-16:0, 2-16:1) [endoplasmic reticulum membrane] <-> diglyceride (1-16:0, 2-16:1) [Golgi membrane]

131. inositolphosphotransferase (PI (1-16:1, 2-16:1) MIPC-A (C24)), EC 2.-.-.-
   mannosylinositol phosphorylceramide A (C24) [Golgi] + 1-phosphatidyl-1D-myo-inositol (1-16:1, 2-16:1) [Golgi membrane] -> inositol phosphomannosylinositol phosphoceramide A (C24) [Golgi] + diglyceride (1-16:1, 2-16:1) [Golgi membrane]
   Genes: COBRAProtein170 [IPT1]
   Evidence: PMID 18296751, 9368028

132. diglyceride (1-16:1, 2-16:1) transport, ER membrane-Golgi membrane
   diglyceride (1-16:1, 2-16:1) [endoplasmic reticulum membrane] <-> diglyceride (1-16:1, 2-16:1) [Golgi membrane]

133. inositolphosphotransferase (PI (1-18:0, 2-16:1) MIPC-A (C24)), EC 2.-.-.-
   mannosylinositol phosphorylceramide A (C24) [Golgi] + 1-phosphatidyl-1D-myo-inositol (1-18:0, 2-16:1) [Golgi membrane] -> inositol phosphomannosylinositol phosphoceramide A (C24) [Golgi] + diglyceride (1-18:0, 2-16:1) [Golgi membrane]
   Genes: COBRAProtein170 [IPT1]
   Evidence: PMID 18296751, 9368028

134. diglyceride (1-18:0, 2-16:1) transport, ER membrane-Golgi membrane
   diglyceride (1-18:0, 2-16:1) [endoplasmic reticulum membrane] <-> diglyceride (1-18:0, 2-16:1) [Golgi membrane]

135. inositolphosphotransferase (PI (1-18:1, 2-16:1) MIPC-A (C24)), EC 2.-.-.-
   mannosylinositol phosphorylceramide A (C24) [Golgi] + 1-phosphatidyl-1D-myo-inositol (1-18:1, 2-16:1) [Golgi membrane] -> inositol phosphomannosylinositol phosphoceramide A (C24) [Golgi] + diglyceride (1-18:1, 2-16:1) [Golgi membrane]
   Genes: COBRAProtein170 [IPT1]
   Evidence: PMID 18296751, 9368028

136. diglyceride (1-18:1, 2-16:1) transport, ER membrane-Golgi membrane
   diglyceride (1-18:1, 2-16:1) [endoplasmic reticulum membrane] <-> diglyceride (1-18:1, 2-16:1) [Golgi membrane]

137. inositolphosphotransferase (PI (1-16:0, 2-18:1) MIPC-A (C24)), EC 2.-.-.-
   mannosylinositol phosphorylceramide A (C24) [Golgi] + 1-phosphatidyl-1D-myo-inositol (1-16:0, 2-18:1) [Golgi membrane] -> inositol phosphomannosylinositol phosphoceramide A (C24) [Golgi] + diglyceride (1-16:0, 2-18:1) [Golgi membrane]
   Genes: COBRAProtein170 [IPT1]
   Evidence: PMID 18296751, 9368028

138. diglyceride (1-16:0, 2-18:1) transport, ER membrane-Golgi membrane
   diglyceride (1-16:0, 2-18:1) [endoplasmic reticulum membrane] <-> diglyceride (1-16:0, 2-18:1) [Golgi membrane]

139. inositolphosphotransferase (PI (1-16:1, 2-18:1) MIPC-A (C24)), EC 2.-.-.-
   mannosylinositol phosphorylceramide A (C24) [Golgi] + 1-phosphatidyl-1D-myo-inositol (1-16:1, 2-18:1) [Golgi membrane] -> inositol phosphomannosylinositol phosphoceramide A (C24) [Golgi] + diglyceride (1-16:1, 2-18:1) [Golgi membrane]
   Genes: COBRAProtein170 [IPT1]
   Evidence: PMID 18296751, 9368028

140. diglyceride (1-16:1, 2-18:1) transport, ER membrane-Golgi membrane
   diglyceride (1-16:1, 2-18:1) [endoplasmic reticulum membrane] <-> diglyceride (1-16:1, 2-18:1) [Golgi membrane]

141. inositolphosphotransferase (PI (1-18:0, 2-18:1) MIPC-A (C24)), EC 2.-.-.-
   mannosylinositol phosphorylceramide A (C24) [Golgi] + 1-phosphatidyl-1D-myo-inositol (1-18:0, 2-18:1) [Golgi membrane] -> inositol phosphomannosylinositol phosphoceramide A (C24) [Golgi] + diglyceride (1-18:0, 2-18:1) [Golgi membrane]
   Genes: COBRAProtein170 [IPT1]
   Evidence: PMID 18296751, 9368028

142. diglyceride (1-18:0, 2-18:1) transport, ER membrane-Golgi membrane
   diglyceride (1-18:0, 2-18:1) [endoplasmic reticulum membrane] <-> diglyceride (1-18:0, 2-18:1) [Golgi membrane]

143. inositolphosphotransferase (PI (1-18:1, 2-18:1) MIPC-A (C24)), EC 2.-.-.-
   mannosylinositol phosphorylceramide A (C24) [Golgi] + 1-phosphatidyl-1D-myo-inositol (1-18:1, 2-18:1) [Golgi membrane] -> inositol phosphomannosylinositol phosphoceramide A (C24) [Golgi] + diglyceride (1-18:1, 2-18:1) [Golgi membrane]
   Genes: COBRAProtein170 [IPT1]
   Evidence: PMID 18296751, 9368028

144. diglyceride (1-18:1, 2-18:1) transport, ER membrane-Golgi membrane
   diglyceride (1-18:1, 2-18:1) [endoplasmic reticulum membrane] <-> diglyceride (1-18:1, 2-18:1) [Golgi membrane]

145. mannosylinositol phosphorylceramide A (C24) [Golgi] SLIME rxn
   mannosylinositol phosphorylceramide A (C24) [Golgi] -> 1.05641 mannosylinositol phosphorylceramide backbone [Golgi] + 0.284483 C18:0 chain [cytoplasm] + 0.368644 C24:0 chain [cytoplasm]

146. mannosylinositol phosphorylceramide transport
   mannosylinositol phosphorylceramide backbone [Golgi] -> mannosylinositol phosphorylceramide backbone [cytoplasm]

147. MIPC transport
   mannosylinositol phosphorylceramide A (C24) [Golgi] <-> mannosylinositol phosphorylceramide A (C24) [endoplasmic reticulum]

148. MIPC synthase, EC 2.-.-.-, 2.4.-.-
   GDP-alpha-D-mannose + inositol-P-ceramide A (C26) -> GDP + mannosylinositol phosphorylceramide A (C26)  (Golgi)
   Genes: (COBRAProtein46 [CSG2] and COBRAProtein70 [CSH1]) or (COBRAProtein46 [CSG2] and COBRAProtein847 [SUR1])
   Evidence: PMID 12954640, 18296751

149. inositolphosphotransferase (PI (1-16:0, 2-16:1) MIPC-A (C26)), EC 2.-.-.-
   mannosylinositol phosphorylceramide A (C26) [Golgi] + 1-phosphatidyl-1D-myo-inositol (1-16:0, 2-16:1) [Golgi membrane] -> inositol phosphomannosylinositol phosphoceramide A (C26) [Golgi] + diglyceride (1-16:0, 2-16:1) [Golgi membrane]
   Genes: COBRAProtein170 [IPT1]
   Evidence: PMID 18296751, 9368028

150. inositol phosphomannosylinositol phosphoceramide A (C26) [Golgi] SLIME rxn
   inositol phosphomannosylinositol phosphoceramide A (C26) [Golgi] -> 1.32658 inositol phosphomannosylinositol phosphoceramide backbone [Golgi] + 0.284483 C18:0 chain [cytoplasm] + 0.396698 C26:0 chain [cytoplasm]

151. M(IP)2C transport
   inositol phosphomannosylinositol phosphoceramide A (C26) [Golgi] <-> inositol phosphomannosylinositol phosphoceramide A (C26) [endoplasmic reticulum]

152. inositolphosphotransferase (PI (1-16:1, 2-16:1) MIPC-A (C26)), EC 2.-.-.-
   mannosylinositol phosphorylceramide A (C26) [Golgi] + 1-phosphatidyl-1D-myo-inositol (1-16:1, 2-16:1) [Golgi membrane] -> inositol phosphomannosylinositol phosphoceramide A (C26) [Golgi] + diglyceride (1-16:1, 2-16:1) [Golgi membrane]
   Genes: COBRAProtein170 [IPT1]
   Evidence: PMID 18296751, 9368028

153. inositolphosphotransferase (PI (1-18:0, 2-16:1) MIPC-A (C26)), EC 2.-.-.-
   mannosylinositol phosphorylceramide A (C26) [Golgi] + 1-phosphatidyl-1D-myo-inositol (1-18:0, 2-16:1) [Golgi membrane] -> inositol phosphomannosylinositol phosphoceramide A (C26) [Golgi] + diglyceride (1-18:0, 2-16:1) [Golgi membrane]
   Genes: COBRAProtein170 [IPT1]
   Evidence: PMID 18296751, 9368028

154. inositolphosphotransferase (PI (1-18:1, 2-16:1) MIPC-A (C26)), EC 2.-.-.-
   mannosylinositol phosphorylceramide A (C26) [Golgi] + 1-phosphatidyl-1D-myo-inositol (1-18:1, 2-16:1) [Golgi membrane] -> inositol phosphomannosylinositol phosphoceramide A (C26) [Golgi] + diglyceride (1-18:1, 2-16:1) [Golgi membrane]
   Genes: COBRAProtein170 [IPT1]
   Evidence: PMID 18296751, 9368028

155. inositolphosphotransferase (PI (1-16:0, 2-18:1) MIPC-A (C26)), EC 2.-.-.-
   mannosylinositol phosphorylceramide A (C26) [Golgi] + 1-phosphatidyl-1D-myo-inositol (1-16:0, 2-18:1) [Golgi membrane] -> inositol phosphomannosylinositol phosphoceramide A (C26) [Golgi] + diglyceride (1-16:0, 2-18:1) [Golgi membrane]
   Genes: COBRAProtein170 [IPT1]
   Evidence: PMID 18296751, 9368028

156. inositolphosphotransferase (PI (1-16:1, 2-18:1) MIPC-A (C26)), EC 2.-.-.-
   mannosylinositol phosphorylceramide A (C26) [Golgi] + 1-phosphatidyl-1D-myo-inositol (1-16:1, 2-18:1) [Golgi membrane] -> inositol phosphomannosylinositol phosphoceramide A (C26) [Golgi] + diglyceride (1-16:1, 2-18:1) [Golgi membrane]
   Genes: COBRAProtein170 [IPT1]
   Evidence: PMID 18296751, 9368028

157. inositolphosphotransferase (PI (1-18:0, 2-18:1) MIPC-A (C26)), EC 2.-.-.-
   mannosylinositol phosphorylceramide A (C26) [Golgi] + 1-phosphatidyl-1D-myo-inositol (1-18:0, 2-18:1) [Golgi membrane] -> inositol phosphomannosylinositol phosphoceramide A (C26) [Golgi] + diglyceride (1-18:0, 2-18:1) [Golgi membrane]
   Genes: COBRAProtein170 [IPT1]
   Evidence: PMID 18296751, 9368028

158. inositolphosphotransferase (PI (1-18:1, 2-18:1) MIPC-A (C26)), EC 2.-.-.-
   mannosylinositol phosphorylceramide A (C26) [Golgi] + 1-phosphatidyl-1D-myo-inositol (1-18:1, 2-18:1) [Golgi membrane] -> inositol phosphomannosylinositol phosphoceramide A (C26) [Golgi] + diglyceride (1-18:1, 2-18:1) [Golgi membrane]
   Genes: COBRAProtein170 [IPT1]
   Evidence: PMID 18296751, 9368028

159. mannosylinositol phosphorylceramide A (C26) [Golgi] SLIME rxn
   mannosylinositol phosphorylceramide A (C26) [Golgi] -> 1.08446 mannosylinositol phosphorylceramide backbone [Golgi] + 0.284483 C18:0 chain [cytoplasm] + 0.396698 C26:0 chain [cytoplasm]

160. MIPC transport
   mannosylinositol phosphorylceramide A (C26) [Golgi] <-> mannosylinositol phosphorylceramide A (C26) [endoplasmic reticulum]

161. MIPC synthase, EC 2.-.-.-, 2.4.-.-
   GDP-alpha-D-mannose + inositol-P-ceramide B' (C24) -> GDP + mannosylinositol phosphorylceramide B' (C24)  (Golgi)
   Genes: (COBRAProtein46 [CSG2] and COBRAProtein70 [CSH1]) or (COBRAProtein46 [CSG2] and COBRAProtein847 [SUR1])
   Evidence: PMID 12954640, 18296751

162. inositolphosphotransferase (PI (1-16:0, 2-16:1) MIPC-B' (C24)), EC 2.-.-.-
   mannosylinositol phosphorylceramide B' (C24) [Golgi] + 1-phosphatidyl-1D-myo-inositol (1-16:0, 2-16:1) [Golgi membrane] -> inositol phosphomannosylinositol phosphoceramide B' (C24) [Golgi] + diglyceride (1-16:0, 2-16:1) [Golgi membrane]
   Genes: COBRAProtein170 [IPT1]
   Evidence: PMID 18296751, 9368028

163. inositol phosphomannosylinositol phosphoceramide B' (C24) [Golgi] SLIME rxn
   inositol phosphomannosylinositol phosphoceramide B' (C24) [Golgi] -> 1.31453 inositol phosphomannosylinositol phosphoceramide backbone [Golgi] + 0.284483 C18:0 chain [cytoplasm] + 0.368644 C24:0 chain [cytoplasm]

164. M(IP)2C transport
   inositol phosphomannosylinositol phosphoceramide B' (C24) [Golgi] <-> inositol phosphomannosylinositol phosphoceramide B' (C24) [endoplasmic reticulum]

165. inositolphosphotransferase (PI (1-16:1, 2-16:1) MIPC-B' (C24)), EC 2.-.-.-
   mannosylinositol phosphorylceramide B' (C24) [Golgi] + 1-phosphatidyl-1D-myo-inositol (1-16:1, 2-16:1) [Golgi membrane] -> inositol phosphomannosylinositol phosphoceramide B' (C24) [Golgi] + diglyceride (1-16:1, 2-16:1) [Golgi membrane]
   Genes: COBRAProtein170 [IPT1]
   Evidence: PMID 18296751, 9368028

166. inositolphosphotransferase (PI (1-18:0, 2-16:1) MIPC-B' (C24)), EC 2.-.-.-
   mannosylinositol phosphorylceramide B' (C24) [Golgi] + 1-phosphatidyl-1D-myo-inositol (1-18:0, 2-16:1) [Golgi membrane] -> inositol phosphomannosylinositol phosphoceramide B' (C24) [Golgi] + diglyceride (1-18:0, 2-16:1) [Golgi membrane]
   Genes: COBRAProtein170 [IPT1]
   Evidence: PMID 18296751, 9368028

167. inositolphosphotransferase (PI (1-18:1, 2-16:1) MIPC-B' (C24)), EC 2.-.-.-
   mannosylinositol phosphorylceramide B' (C24) [Golgi] + 1-phosphatidyl-1D-myo-inositol (1-18:1, 2-16:1) [Golgi membrane] -> inositol phosphomannosylinositol phosphoceramide B' (C24) [Golgi] + diglyceride (1-18:1, 2-16:1) [Golgi membrane]
   Genes: COBRAProtein170 [IPT1]
   Evidence: PMID 18296751, 9368028

168. inositolphosphotransferase (PI (1-16:0, 2-18:1) MIPC-B' (C24)), EC 2.-.-.-
   mannosylinositol phosphorylceramide B' (C24) [Golgi] + 1-phosphatidyl-1D-myo-inositol (1-16:0, 2-18:1) [Golgi membrane] -> inositol phosphomannosylinositol phosphoceramide B' (C24) [Golgi] + diglyceride (1-16:0, 2-18:1) [Golgi membrane]
   Genes: COBRAProtein170 [IPT1]
   Evidence: PMID 18296751, 9368028

169. inositolphosphotransferase (PI (1-16:1, 2-18:1) MIPC-B' (C24)), EC 2.-.-.-
   mannosylinositol phosphorylceramide B' (C24) [Golgi] + 1-phosphatidyl-1D-myo-inositol (1-16:1, 2-18:1) [Golgi membrane] -> inositol phosphomannosylinositol phosphoceramide B' (C24) [Golgi] + diglyceride (1-16:1, 2-18:1) [Golgi membrane]
   Genes: COBRAProtein170 [IPT1]
   Evidence: PMID 18296751, 9368028